Path2Models BMID000000142450: Galactose metabolism
Organism: Lactococcus garvieae (strain Lg2)
15 reactions and 13 genes.
The model assigns no subsystems; reactions are grouped by the KEGG pathway of their KEGG reaction, so a group may be only a fragment of its pathway. Arrows are two-way because the pipeline did not curate directions.

- alpha-D-glucose 6-phosphate(2-) <=> alpha-D-glucose 1-phosphate(2-) in the intracellular. alpha-D-Glucose 1-phosphate 1,6-phosphomutase (EC 5.4.2.10, 5.4.2.2, 5.4.2.5, 5.4.2.6, 5.4.2.8), encoded by LCGL_1596. KEGG R00959.
- H(+) + diphosphate(3-) + UDP-D-glucose(2-) <=> H(+) + UTP (3-) + alpha-D-glucose 1-phosphate(2-) in the intracellular. UTP:alpha-D-glucose-1-phosphate uridylyltransferase (EC 2.7.7.9), encoded by LCGL_1352. KEGG R00289.
- alpha-D-galactose 1-phosphate(2-) + UDP-D-glucose(2-) <=> alpha-D-glucose 1-phosphate(2-) + UDP-alpha-D-galactose in the intracellular. UDP-glucose:alpha-D-galactose-1-phosphate uridylyltransferase (EC 2.7.7.12), encoded by LCGL_1718. KEGG R00955.
- UDP-D-glucose(2-) <=> UDP-alpha-D-galactose in the intracellular. UDP-glucose 4-epimerase (EC 5.1.3.2), encoded by LCGL_1717. KEGG R00291.
- H(+) + diphosphate(3-) + UDP-alpha-D-galactose <=> H(+) + UTP (3-) + alpha-D-galactose 1-phosphate(2-) in the intracellular. UTP:alpha-D-galactose-1-phosphate uridylyltransferase (EC 2.7.7.10), encoded by LCGL_1718. KEGG R00502.
- H(+) + alpha-D-galactose 1-phosphate(2-) + ADP <=> ATP + D-galactopyranose in the intracellular. ATP:D-galactose 1-phosphotransferase (EC 2.7.1.6), encoded by LCGL_1719. KEGG R01092.
- 2 H(+) + D-tagatose 1,6-bisphosphate + UDP <=> UTP (3-) + D-tagatofuranose 6-phosphate(2-) in the intracellular. UTP:D-Tagatose 6-phosphate 1-phosphotransferase (EC 2.7.1.11), encoded by LCGL_1337 or LCGL_1485. KEGG R03238.
- H(+) + D-tagatose 1,6-bisphosphate + ADP <=> ATP + D-tagatofuranose 6-phosphate(2-) in the intracellular. ATP:D-tagatose-6-phosphate 1-phosphotransferase (EC 2.7.1.11, 2.7.1.144, 2.7.1.145, 2.7.1.56), encoded by LCGL_1485 or LCGL_1337. KEGG R03236.
- 2 H(+) + D-tagatose 1,6-bisphosphate + CDP <=> CTP(3-) + D-tagatofuranose 6-phosphate(2-) in the intracellular. CTP:D-Tagatose 6-phosphate 1-phosphotransferase (EC 2.7.1.11), encoded by LCGL_1337 or LCGL_1485. KEGG R03237.
- 2 H(+) + D-tagatose 1,6-bisphosphate + IDP <=> ITP(3-) + D-tagatofuranose 6-phosphate(2-) in the intracellular. ITP:D-Tagatose 6-phosphate 1-phosphotransferase (EC 2.7.1.11), encoded by LCGL_1337 or LCGL_1485. KEGG R03239.
- H(+) + alpha-D-glucose 6-phosphate(2-) + ADP <=> ATP + alpha-D-glucose in the intracellular. ATP:alpha-D-glucose 6-phosphotransferase (EC 2.7.1.1, 2.7.1.2), encoded by LCGL_1758. KEGG R01786.
- H2O + alpha-D-glucose 6-phosphate(2-) <=> phosphate + alpha-D-glucose in the intracellular. alpha-D-Glucose 6-phosphate phosphohydrolase (EC 3.1.3.9), encoded by LCGL_1758. KEGG R01788.
- sucrose + H2O <=> beta-D-fructofuranose + D-glucopyranose in the intracellular. sucrose glucohydrolase (EC 3.2.1.10, 3.2.1.20, 3.2.1.26, 3.2.1.48), encoded by LCGL_0519. KEGG R00801, R06087.
- 2 H(+) + Protein histidine + N-acetyl-D-galactosamine 6-phosphate <=> N-acetyl-D-galactosamine + Protein N(pi)-phospho-L-histidine in the intracellular. Protein-N(pai)-phosphohistidine:N-Acetyl-D-galactosamine N(pai)-phosphotransferase (EC 2.7.1.69), encoded by LCGL_1487 or LCGL_1488 or LCGL_1489 or LCGL_1491. KEGG R08366.
- 2 H(+) + D-galactosamine 6-phosphate + Protein histidine <=> Protein N(pi)-phospho-L-histidine + D-Chondrosamine in the intracellular. Protein-N(pai)-phosphohistidine:D-Galactosamine N(pai)-phosphotransferase (EC 2.7.1.69), encoded by LCGL_1491. KEGG R08367.